Glycerolipid metabolism in Francisella tularensis subsp. tularensis (strain WY96-3418)
Subsystem of Path2Models BMID000000140585, a genome-scale metabolic model of Francisella tularensis subsp. tularensis (strain WY96-3418). It holds 7 reactions and 7 genes.
The model assigns no subsystems; reactions are grouped by the KEGG pathway of their KEGG reaction, so a group may be only a fragment of its pathway. Arrows are two-way because the pipeline did not curate directions.

- H2O + D-glyceraldehyde + NAD(+) <=> 2 H(+) + NADH(2-) + D-glycerate in the intracellular. D-Glyceraldehyde:NAD+ oxidoreductase (EC 1.2.1.3), encoded by FTW_0988.
- 1,2-diacyl-sn-glycerol + phosphate <=> a 1,2-diacylglycerol-3-phosphate + H2O in the intracellular. 1,2-diacyl-sn-glycerol 3-phosphate phosphohydrolase (EC 3.1.3.4, 3.1.3.81), encoded by FTW_0252.
- a 1,2-diacylglycerol-3-phosphate + CoA <=> 1-acyl-sn-glycerol 3-phosphate + acyl-CoA in the intracellular. acyl-CoA:1-acyl-sn-glycerol-3-phosphate 2-O-acyltransferase (EC 2.3.1.51), encoded by FTW_0024 or FTW_0025.
- CoA + 1-acyl-sn-glycerol 3-phosphate <=> acyl-CoA + sn-glycerol 3-phosphate(2-) in the intracellular. acyl-CoA:sn-glycerol-3-phosphate 1-O-acyltransferase (EC 2.3.1.15), encoded by FTW_0519 or FTW_1156.
- H(+) + sn-glycerol 3-phosphate(2-) + ADP <=> ATP + alditol in the intracellular. ATP:glycerol 3-phosphotransferase (EC 2.7.1.30), encoded by FTW_0219.
- H2O + sn-glycerol 3-phosphate(2-) <=> alditol + phosphate in the intracellular. sn-glycerol-3-phosphate phosphohydrolase (EC 3.1.3.21), encoded by FTW_0219.
- H(+) + a 1,2-diacylglycerol-3-phosphate + ADP <=> ATP + 1,2-diacyl-sn-glycerol in the intracellular. ATP:1,2-diacylglycerol 3-phosphotransferase (EC 2.7.1.107), encoded by FTW_0252.

Genes: FTW_0252, FTW_0024, FTW_0025, FTW_0519, FTW_1156, FTW_0219, FTW_0988